Pentose phosphate pathway in Staphylococcus lugdunensis HKU09-01
Subsystem of KBase model GCF_000025085.1, a genome-scale metabolic model of Staphylococcus lugdunensis HKU09-01. It holds 18 reactions and 16 genes.
The model file names no subsystems; reactions are grouped by the subsystem or pathway that their identifiers have in BiGG, VMH, KEGG or MetaCyc, so a group may be only a fragment of its pathway.

1. D-gluconate hydro-lyase (2-dehydro-3-deoxy-D-gluconate-forming), EC 4.2.1.140, 4.2.1.39
   GLCN -> H2O + 2-keto-3-deoxygluconate  (cytosol)
   Genes: SLGD_RS00665

2. ATP:2-dehydro-3-deoxy-D-gluconate 6-phosphotransferase, EC 2.7.1.178, 2.7.1.45
   ATP + 2-keto-3-deoxygluconate <-> ADP + H+ + 2-Keto-3-deoxy-6-phosphogluconate  (cytosol)
   Genes: SLGD_RS00655

3. 2-dehydro-3-deoxy-D-gluconate-6-phosphate D-glyceraldehyde-3-phosphate-lyase, EC 4.1.2.-, 4.1.2.14
   2-Keto-3-deoxy-6-phosphogluconate <-> Pyruvate + Glyceraldehyde3-phosphate  (cytosol)
   Genes: SLGD_RS00660

4. sedoheptulose-7-phosphate:D-glyceraldehyde-3-phosphate glyceronetransferase, EC 2.2.1.2
   Glyceraldehyde3-phosphate + Sedoheptulose7-phosphate <-> D-fructose-6-phosphate + D-Erythrose4-phosphate  (cytosol)
   Genes: SLGD_RS05615

5. 2-deoxy-D-ribose-5-phosphate acetaldehyde-lyase (D-glyceraldehyde-3-phosphate-forming), EC 4.1.2.4
   deoxyribose-5-phosphate <-> Acetaldehyde + Glyceraldehyde3-phosphate  (cytosol)
   Genes: SLGD_RS04260

6. Sedoheptulose-7-phosphate:D-glyceraldehyde-3-phosphate glycolaldehyde transferase, EC 2.2.1.1
   Glyceraldehyde3-phosphate + Sedoheptulose7-phosphate <-> ribose-5-phosphate + D-Xylulose5-phosphate  (cytosol)
   Genes: SLGD_RS07595

7. D-ribose-5-phosphate aldose-ketose-isomerase, EC 5.3.1.6
   ribose-5-phosphate <-> D-Ribulose5-phosphate  (cytosol)
   Genes: SLGD_RS03390

8. D-Ribulose-5-phosphate 3-epimerase, EC 5.1.3.1
   D-Ribulose5-phosphate <-> D-Xylulose5-phosphate  (cytosol)
   Genes: SLGD_RS08235

9. D-arabino-hex-3-ulose-6-phosphate formaldehyde-lyase (D-ribulose-5-phosphate-forming), EC 4.1.2.43
   Formaldehyde + D-Ribulose5-phosphate <-> D-arabino-6-Phospho-hex-3-ulose  (cytosol)
   Genes: SLGD_RS11330

10. ATP:D-ribose 5-phosphotransferase, EC 2.7.1.15
   ATP + D-Ribose <-> ADP + H+ + ribose-5-phosphate  (cytosol)
   Genes: SLGD_RS01425

11. ATP:D-ribose-5-phosphate diphosphotransferase, EC 2.7.6.1
   ATP + ribose-5-phosphate <-> AMP + H+ + PRPP  (cytosol)
   Genes: SLGD_RS11780

12. D-Ribose 1,5-phosphomutase, EC 5.4.2.2, 5.4.2.7
   Ribose 1-phosphate <-> ribose-5-phosphate  (cytosol)
   Genes: SLGD_RS04270

13. 2-Deoxy-D-ribose 1-phosphate 1,5-phosphomutase, EC 5.4.2.7
   deoxyribose-1-phosphate <-> deoxyribose-5-phosphate  (cytosol)
   Genes: SLGD_RS04270

14. Deoxyribokinase, EC 2.7.1.15
   ADP + H+ + deoxyribose-5-phosphate <-> ATP + Thyminose  (cytosol)
   Genes: SLGD_RS01425

15. ATP:D-Gluconate 6-phosphotransferase, EC 2.7.1.12
   ATP + GLCN <-> ADP + H+ + 6-Phospho-D-gluconate  (cytosol)
   Genes: SLGD_RS02455

16. 6-Phospho-D-gluconate:NADP+ 2-oxidoreductase (decarboxylating), EC 1.1.1.351, 1.1.1.44
   NADP + 6-Phospho-D-gluconate -> NADPH + CO2 + D-Ribulose5-phosphate  (cytosol)
   Genes: SLGD_RS06840

17. beta-D-Glucose-6-phosphate:NADP+ 1-oxoreductase, EC 1.1.1.49
   NADP + beta-D-Glucose 6-phosphate <-> NADPH + H+ + 6-phospho-D-glucono-1-5-lactone  (cytosol)
   Genes: SLGD_RS06860

18. 6-Phospho-D-glucono-1,5-lactone lactonohydrolase, EC 3.1.1.31
   H2O + 6-phospho-D-glucono-1-5-lactone -> H+ + 6-Phospho-D-gluconate  (cytosol)
   Genes: SLGD_RS04890

Genes: SLGD_RS00665, SLGD_RS00660, SLGD_RS03390, SLGD_RS01425, SLGD_RS00655, SLGD_RS08235, SLGD_RS11330, SLGD_RS04890, SLGD_RS05615, SLGD_RS04270, SLGD_RS04260, SLGD_RS11780, SLGD_RS06840, SLGD_RS07595, SLGD_RS02455, SLGD_RS06860